filtered-Reactions.tbl (DriesClose/Validation-PaRMMoSaHN): rosmarinic acid biosynthesis I
Organism: an organism or community that the file does not name
3 reactions and 3 genes.

1. L-Tryptophan:2-oxoglutarate aminotransferase (rxn00483_c0), EC 2.6.1.1, 2.6.1.57, 2.6.1.27
   2-Oxoglutarate + L-Tryptophan <=> L-Glutamate + Indolepyruvate  (cytosol)
   Genes: MAHDIM_00625 or MAHDIM_01400 or MAHDIM_10410
   KEGG R00684; MetaNetX MNXR104947

2. 5-Hydroxy-L-tryptophan:2-oxoglutarate aminotransferase (rxn01947_c0), EC 2.6.1.1, 2.6.1.57, 2.6.1.27
   2-Oxoglutarate + 5-Hydroxy-L-tryptophan <=> L-Glutamate + 5-Hydroxyindolepyruvate  (cytosol)
   Genes: MAHDIM_00625 or MAHDIM_01400 or MAHDIM_10410
   MetaNetX MNXR107675

3. Ferulate:CoA ligase (AMP-forming) (rxn01571_c0), EC 6.2.1.34
   ATP + CoA + Ferulate => PPi + H+ + AMP + Feruloyl-CoA  (cytosol)
   KEGG R02194; MetaNetX MNXR99582

Genes: MAHDIM_00625, MAHDIM_01400, MAHDIM_10410